A KEGG organism pathway
Organism: Herbaspirillum sp. DW155 (Prokaryotes > Bacteria > Betaproteobacteria > Herbaspirillum)
Genes are placed on KEGG's reference pathway by orthology. The organism may not use every step.

Genes
HBDW_03030: D-alanine--D-alanine ligase [K01921; EC 6.3.2.4]
alr (HBDW_20840): (GenBank) alanine racemase [K01775; EC 5.1.1.1]
murF (HBDW_02970): (GenBank) UDP-N-acetylmuramoyl-tripeptide--D-alanyl-D-alanine ligase [K01929; EC 6.3.2.10]
mraY (HBDW_02980): (GenBank) phospho-N-acetylmuramoyl-pentapeptide-transferase [K01000; EC 2.7.8.13]
murG (HBDW_03010): (GenBank) undecaprenyldiphospho-muramoylpentapeptide beta-N-acetylglucosaminyltransferase [K02563; EC 2.4.1.227]

Name of this pathway: Vancomycin resistance - Herbaspirillum sp. DW155
KEGG pathway hew01502
Class: Human Diseases > Drug resistance: antimicrobial
